One subsystem of AGORA2 Streptococcus pneumoniae GA47502, a genome-scale metabolic model of Streptococcus pneumoniae GA47502, version 2.01: 123 reactions and 14 genes.

1. 14-methyl-hexa-decanoyl-ACP[acyl-carrier-protein] transferase, EC 2.3.1.180
   14-methyl-hexa-decanoyl-ACP + Coenzyme A <=> acyl carrier protein + fa12coa,Anteiso-C17:0 CoA Anteisoheptadecanoyl-CoA  (cytosol)
   Genes: SPAR98_RS05770

2. 2-methylbutanoyl-CoA[acyl-carrier-protein] transferase, EC 2.3.1.180
   2-methylbutanoyl-CoA(4-) + acyl carrier protein <=> 2-methylbutanoyl-ACP,2-methylbutyryl-ACP + Coenzyme A  (cytosol)
   Genes: SPAR98_RS05770

3. 12-methyl-tetra-decanoyl-ACP[acyl-carrier-protein] transferase, EC 2.3.1.180
   12-methyl-tetra-decanoyl-ACP + Coenzyme A <=> acyl carrier protein + fa4coa,Anteiso-C15:0 CoA Anteisopentadecanoyl-CoA  (cytosol)
   Genes: SPAR98_RS05770

4. 2-methylpropionyl-CoA[acyl-carrier-protein] transferase, EC 2.3.1.180
   acyl carrier protein + isobutyryl-CoA(4-) <=> 2-methylpropionyl-ACP,isobutyryl-ACP + Coenzyme A  (cytosol)
   Genes: SPAR98_RS05770

5. 14-methyl-pentadecanoyl-ACP[acyl-carrier-protein] transferase, EC 2.3.1.180
   14-methyl-pentadecanoyl-ACP + Coenzyme A <=> acyl carrier protein + fa6coa,Iso-C16:0 CoA Isohexadecanoyl-CoA  (cytosol)
   Genes: SPAR98_RS05770

6. 15-methyl-hexa-decanoyl-ACP[acyl-carrier-protein] transferase, EC 2.3.1.180
   15-methyl-hexa-decanoyl-ACP + Coenzyme A <=> acyl carrier protein + fa11coa, Iso-C17:0 CoA Isoheptadecanoyl-CoA  (cytosol)
   Genes: SPAR98_RS05770

7. 13-methyl-tetra-decanoyl-ACP[acyl-carrier-protein] transferase, EC 2.3.1.180
   13-methyl-tetra-decanoyl-ACP + Coenzyme A <=> acyl carrier protein + fa3coa,Iso-C15:0 CoA Isopentadecanoyl-CoA  (cytosol)
   Genes: SPAR98_RS05770

8. 12-methyl-tridecanoyl-ACP[acyl-carrier-protein] transferase, EC 2.3.1.180
   12-methyl-tridecanoyl-ACP + Coenzyme A <=> acyl carrier protein + fa1coa,Iso-C14:0 CoA Isotetradecanoyl-CoA  (cytosol)
   Genes: SPAR98_RS05770

9. 3-methylbutanoyl-CoA[acyl-carrier-protein] transferase, EC 2.3.1.180
   acyl carrier protein + Isovaleryl-CoA <=> 3-methylbutanoyl-ACP,isovaleryl-ACP + Coenzyme A  (cytosol)
   Genes: SPAR98_RS05770

10. hexadecanoyl-ACP[acyl-carrier-protein] transferase, EC 2.3.1.180
   Coenzyme A + Palmitoyl-ACP (n-C16:0ACP) <=> acyl carrier protein + Palmitoyl-CoA (n-C16:0CoA)  (cytosol)
   Genes: SPAR98_RS05770

11. stearyl-ACP[acyl-carrier-protein] transferase, EC 2.3.1.180
   Coenzyme A + Octadecanoyl-ACP (n-C18:0ACP) <=> acyl carrier protein + Stearoyl-CoA (n-C18:0CoA)  (cytosol)
   Genes: SPAR98_RS05770

12. tetradecanoyl-ACP[acyl-carrier-protein] transferase, EC 2.3.1.180
   Coenzyme A + Myristoyl-ACP (n-C14:0ACP) <=> acyl carrier protein + Tetradecanoyl-CoA (n-C14:0CoA)  (cytosol)
   Genes: SPAR98_RS05770

13. myristoyl-1-acylglycerol-3-phosphate O-acyltransferase, EC 2.3.1.51
   1-tetradecanoyl-sn-glycerol 3-phosphate + Tetradecanoyl-CoA (n-C14:0CoA) => Coenzyme A + 1,2-ditetradecanoyl-sn-glycerol 3-phosphate  (cytosol)
   Genes: SPAR98_RS11910

14. CDP-diacylglycerol synthetase (n-C14:0), EC 2.7.7.41
   CTP + proton + 1,2-ditetradecanoyl-sn-glycerol 3-phosphate => CDP-1,2-ditetradecanoylglycerol + Diphosphate  (cytosol)
   Genes: SPAR98_RS05165

15. Phosphatidylglycerol synthase (n-C14:0), EC 2.7.8.5
   CDP-1,2-ditetradecanoylglycerol + Glycerol 3-phosphate => CMP + proton + Phosphatidylglycerophosphate (ditetradecanoyl, n-C14:0)  (cytosol)
   Genes: SPAR98_RS15055

16. phosphatidylglycerol phosphate phosphatase (n-C14:0), EC 3.1.3.27
   Water + Phosphatidylglycerophosphate (ditetradecanoyl, n-C14:0) => Phosphatidylglycerol (ditetradecanoyl, n-C14:0) + hydrogenphosphate  (cytosol)
   Genes: SPAR98_RS13480

17. myristoyl-cardiolipin synthase, EC 2.7.8.-
   2 Phosphatidylglycerol (ditetradecanoyl, n-C14:0) <=> cardiolipin (tetratetradecanoyl, n-C14:0) + Glycerol  (cytosol)
   Genes: SPAR98_RS04865

18. palmitoyl-cardiolipin synthase, EC 2.7.8.-
   2 Phosphatidylglycerol (dihexadecanoyl, n-C16:0) <=> cardiolipin (tetrahexadecanoyl, n-C16:0) + Glycerol  (cytosol)
   Genes: SPAR98_RS04865

19. stearoyl-cardiolipin synthase, EC 2.7.8.-
   2 Phosphatidylglycerol (dioctadecanoyl, n-C18:0) <=> cardiolipin (tetraoctadecanoyl, n-C18:0) + Glycerol  (cytosol)
   Genes: SPAR98_RS04865

20. anteisopentadecanoyl-cardiolipin synthase, EC 2.7.8.-
   2 Phosphatidylglycerol (12-methyl-tetradecanoyl, anteiso-C15) <=> cardiolipin (12-methyl-tetradecanoyl, anteiso-C15) + Glycerol  (cytosol)
   Genes: SPAR98_RS04865

21. anteisoheptadecanoyl-cardiolipin synthase, EC 2.7.8.-
   2 Phosphatidylglycerol (14-methyl-hexadecanoyl, anteiso-C17) <=> cardiolipin (14-methyl-hexadecanoyl, anteiso-C17) + Glycerol  (cytosol)
   Genes: SPAR98_RS04865

22. isotetradecanoyl-cardiolipin synthase, EC 2.7.8.-
   2 Phosphatidylglycerol (12-methyltridecanoyl, iso-C14) <=> cardiolipin (12-methyl-tridecanoyl, iso-C14) + Glycerol  (cytosol)
   Genes: SPAR98_RS04865

23. isopentadecanoyl-cardiolipin synthase, EC 2.7.8.-
   2 Phosphatidylglycerol (13-methyltetradecanoyl, iso-C15) <=> cardiolipin (13-methyl-tetradecanoyl, iso-C15) + Glycerol  (cytosol)
   Genes: SPAR98_RS04865

24. isohexadecanoyl-cardiolipin synthase, EC 2.7.8.-
   2 Phosphatidylglycerol (14-methylpentadecanoyl, iso-C16) <=> cardiolipin (14-methyl-pentadecanoyl, iso-C16) + Glycerol  (cytosol)
   Genes: SPAR98_RS04865

25. isoheptadecanoyl-cardiolipin synthase, EC 2.7.8.-
   2 Phosphatidylglycerol (15-methyl-hexadecanoyl, iso-C17) <=> cardiolipin (15-methyl-hexadecanoyl, iso-C17) + Glycerol  (cytosol)
   Genes: SPAR98_RS04865

26. Glycerol dehydrogenase, EC 1.1.1.6
   Glycerol + Nicotinamide adenine dinucleotide => glycerone + proton + Nicotinamide adenine dinucleotide - reduced  (cytosol)
   Genes: SPAR98_RS05130

27. Glycerol Kinase, EC 2.7.1.30
   ATP + Glycerol => ADP + Glycerol 3-phosphate + proton  (cytosol)

28. glycerol-3-phosphate acyltransferase (C12:0), EC 2.3.1.15
   Dodecanoyl-ACP (n-C12:0ACP) + Glycerol 3-phosphate => 1-acyl-sn-glycerol 3-phosphate(2-) + acyl carrier protein  (cytosol)
   Genes: SPAR98_RS07745 and SPAR98_RS04110

29. 1-tetradecanoyl-sn-glycerol 3-phosphate O-acyltransferase (n-C12:0), EC 2.3.1.51
   1-acyl-sn-glycerol 3-phosphate(2-) + Dodecanoyl-ACP (n-C12:0ACP) => acyl carrier protein + 1,2-didodecanoyl-sn-glycerol 3-phosphate  (cytosol)
   Genes: SPAR98_RS11910

30. CDP-diacylglycerol synthetase (n-C12:0), EC 2.7.7.41
   CTP + proton + 1,2-didodecanoyl-sn-glycerol 3-phosphate => CDP-1,2-didodecanoylglycerol + Diphosphate  (cytosol)
   Genes: SPAR98_RS05165

31. Phosphatidylglycerol synthase (n-C12:0), EC 2.7.8.5
   CDP-1,2-didodecanoylglycerol + Glycerol 3-phosphate => CMP + proton + Phosphatidylglycerophosphate (didodecanoyl, n-C12:0)  (cytosol)
   Genes: SPAR98_RS15055

32. phosphatidylglycerol phosphate phosphatase (n-C14:0), EC 3.1.3.27
   Water + Phosphatidylglycerophosphate (didodecanoyl, n-C12:0) => Phosphatidylglycerol (didodecanoyl, n-C12:0) + hydrogenphosphate  (cytosol)
   Genes: SPAR98_RS13480

33. glycerol-3-phosphate acyltransferase (C14:0), EC 2.3.1.15
   Glycerol 3-phosphate + Myristoyl-ACP (n-C14:0ACP) => 1-tetradecanoyl-sn-glycerol 3-phosphate + acyl carrier protein  (cytosol)
   Genes: SPAR98_RS04110 and SPAR98_RS07745

34. 1-tetradecanoyl-sn-glycerol 3-phosphate O-acyltransferase (n-C14:0), EC 2.3.1.51
   1-tetradecanoyl-sn-glycerol 3-phosphate + Myristoyl-ACP (n-C14:0ACP) => acyl carrier protein + 1,2-ditetradecanoyl-sn-glycerol 3-phosphate  (cytosol)
   Genes: SPAR98_RS11910

35. glycerol-3-phosphate acyltransferase (C14:1), EC 2.3.1.15
   Glycerol 3-phosphate + cis-tetradec-7-enoyl-[acyl-carrier protein] (n-C14:1) => 1-tetradec-7-enoyl-sn-glycerol 3-phosphate + acyl carrier protein  (cytosol)
   Genes: SPAR98_RS07745 and SPAR98_RS04110

36. 1-tetradec-7-enoyl-sn-glycerol 3-phosphate O-acyltransferase (n-C14:1), EC 2.3.1.51
   1-tetradec-7-enoyl-sn-glycerol 3-phosphate + cis-tetradec-7-enoyl-[acyl-carrier protein] (n-C14:1) => acyl carrier protein + 1,2-ditetradec-7-enoyl-sn-glycerol 3-phosphate  (cytosol)
   Genes: SPAR98_RS11910

37. CDP-diacylglycerol synthetase (n-C14:1), EC 2.7.7.41
   CTP + proton + 1,2-ditetradec-7-enoyl-sn-glycerol 3-phosphate => CDP-1,2-ditetradec-7-enoylglycerol + Diphosphate  (cytosol)
   Genes: SPAR98_RS05165

38. Phosphatidylglycerol synthase (n-C14:1), EC 2.7.8.5
   CDP-1,2-ditetradec-7-enoylglycerol + Glycerol 3-phosphate => CMP + proton + Phosphatidylglycerophosphate (ditetradec-7-enoyl, n-C14:1)  (cytosol)
   Genes: SPAR98_RS15055

39. phosphatidylglycerol phosphate phosphatase (n-C14:1), EC 3.1.3.27
   Water + Phosphatidylglycerophosphate (ditetradec-7-enoyl, n-C14:1) => Phosphatidylglycerol (ditetradec-7-enoyl, n-C14:1) + hydrogenphosphate  (cytosol)
   Genes: SPAR98_RS13480

40. glycerol-3-phosphate acyltransferase (C16:0), EC 2.3.1.15
   Glycerol 3-phosphate + Palmitoyl-ACP (n-C16:0ACP) => 1-hexadecanoyl-sn-glycerol 3-phosphate + acyl carrier protein  (cytosol)
   Genes: SPAR98_RS07745 and SPAR98_RS04110

41. palmitoyl-1-acylglycerol-3-phosphate O-acyltransferase, EC 2.3.1.51
   1-hexadecanoyl-sn-glycerol 3-phosphate + Palmitoyl-CoA (n-C16:0CoA) => Coenzyme A + 1,2-dihexadecanoyl-sn-glycerol 3-phosphate  (cytosol)
   Genes: SPAR98_RS11910

42. CDP-diacylglycerol synthetase (n-C16:0), EC 2.7.7.41
   CTP + proton + 1,2-dihexadecanoyl-sn-glycerol 3-phosphate => CDP-1,2-dihexadecanoylglycerol + Diphosphate  (cytosol)
   Genes: SPAR98_RS05165

43. Phosphatidylglycerol synthase (n-C16:0), EC 2.7.8.5
   CDP-1,2-dihexadecanoylglycerol + Glycerol 3-phosphate => CMP + proton + Phosphatidylglycerophosphate (dihexadecanoyl, n-C16:0)  (cytosol)
   Genes: SPAR98_RS15055

44. phosphatidylglycerol phosphate phosphatase (n-C16:0), EC 3.1.3.27
   Water + Phosphatidylglycerophosphate (dihexadecanoyl, n-C16:0) => Phosphatidylglycerol (dihexadecanoyl, n-C16:0) + hydrogenphosphate  (cytosol)
   Genes: SPAR98_RS13480

45. 1-hexadecanoyl-sn-glycerol 3-phosphate O-acyltransferase (n-C16:0), EC 2.3.1.51
   1-hexadecanoyl-sn-glycerol 3-phosphate + Palmitoyl-ACP (n-C16:0ACP) => acyl carrier protein + 1,2-dihexadecanoyl-sn-glycerol 3-phosphate  (cytosol)
   Genes: SPAR98_RS11910

46. glycerol-3-phosphate acyltransferase (C16:1), EC 2.3.1.15
   Glycerol 3-phosphate + cis-hexadec-9-enoyl-[acyl-carrier protein] (n-C16:1) => 1-hexadec-9-enoyl-sn-glycerol 3-phosphate + acyl carrier protein  (cytosol)
   Genes: SPAR98_RS04110 and SPAR98_RS07745

47. 1-hexadec-7-enoyl-sn-glycerol 3-phosphate O-acyltransferase (n-C16:1), EC 2.3.1.51
   1-hexadec-9-enoyl-sn-glycerol 3-phosphate + cis-hexadec-9-enoyl-[acyl-carrier protein] (n-C16:1) => acyl carrier protein + 1,2-dihexadec-9-enoyl-sn-glycerol 3-phosphate  (cytosol)
   Genes: SPAR98_RS11910

48. CDP-diacylglycerol synthetase (n-C16:1), EC 2.7.7.41
   CTP + proton + 1,2-dihexadec-9-enoyl-sn-glycerol 3-phosphate => CDP-1,2-dihexadec-9-enoylglycerol + Diphosphate  (cytosol)
   Genes: SPAR98_RS05165

49. Phosphatidylglycerol synthase (n-C16:1), EC 2.7.8.5
   CDP-1,2-dihexadec-9-enoylglycerol + Glycerol 3-phosphate => CMP + proton + Phosphatidylglycerophosphate (dihexadec-9-enoyl, n-C16:1)  (cytosol)
   Genes: SPAR98_RS15055

50. phosphatidylglycerol phosphate phosphatase (n-C16:1), EC 3.1.3.27
   Water + Phosphatidylglycerophosphate (dihexadec-9-enoyl, n-C16:1) => Phosphatidylglycerol (dihexadec-9-enoyl, n-C16:1) + hydrogenphosphate  (cytosol)
   Genes: SPAR98_RS13480

51. glycerol-3-phosphate acyltransferase (C18:0), EC 2.3.1.15
   Glycerol 3-phosphate + Octadecanoyl-ACP (n-C18:0ACP) => 1-octadecanoyl-sn-glycerol 3-phosphate + acyl carrier protein  (cytosol)
   Genes: SPAR98_RS04110 and SPAR98_RS07745

52. stearoyl-1-acylglycerol-3-phosphate O-acyltransferase, EC 2.3.1.51
   1-octadecanoyl-sn-glycerol 3-phosphate + Stearoyl-CoA (n-C18:0CoA) => Coenzyme A + 1,2-dioctadecanoyl-sn-glycerol 3-phosphate  (cytosol)
   Genes: SPAR98_RS11910

53. CDP-diacylglycerol synthetase (n-C18:0), EC 2.7.7.41
   CTP + proton + 1,2-dioctadecanoyl-sn-glycerol 3-phosphate => CDP-1,2-dioctadecanoylglycerol + Diphosphate  (cytosol)
   Genes: SPAR98_RS05165

54. Phosphatidylglycerol synthase (n-C18:0), EC 2.7.8.5
   CDP-1,2-dioctadecanoylglycerol + Glycerol 3-phosphate => CMP + proton + Phosphatidylglycerophosphate (dioctadecanoyl, n-C18:0)  (cytosol)
   Genes: SPAR98_RS15055

55. phosphatidylglycerol phosphate phosphatase (n-C18:0), EC 3.1.3.27
   Water + Phosphatidylglycerophosphate (dioctadecanoyl, n-C18:0) => Phosphatidylglycerol (dioctadecanoyl, n-C18:0) + hydrogenphosphate  (cytosol)
   Genes: SPAR98_RS13480

56. Phosphatidylserine syntase (n-C18:0), EC 2.7.8.8
   CDP-1,2-dioctadecanoylglycerol + L-serine => CMP + proton + phosphatidylserine (dioctadecanoyl, n-C18:0)  (cytosol)

57. Phosphatidylserine decarboxylase (n-C18:0), EC 4.1.1.65
   proton + phosphatidylserine (dioctadecanoyl, n-C18:0) => Carbon dioxide + phosphatidylethanolamine (dioctadecanoyl, n-C18:0)  (cytosol)

58. Phosphatidate phosphatase (n-C18:0), EC 3.1.3.4
   Water + 1,2-dioctadecanoyl-sn-glycerol 3-phosphate => 1,2-Diacyl-sn-glycerol (dioctadecanoyl, n-C18:0) + hydrogenphosphate  (cytosol)

59. diacylglycerol kinase (n-C18:0), EC 2.7.1.107
   1,2-Diacyl-sn-glycerol (dioctadecanoyl, n-C18:0) + ATP => ADP + proton + 1,2-dioctadecanoyl-sn-glycerol 3-phosphate  (cytosol)
   Genes: SPAR98_RS08345

60. 1-octadecanoyl-sn-glycerol 3-phosphate O-acyltransferase (n-C18:0), EC 2.3.1.51
   1-octadecanoyl-sn-glycerol 3-phosphate + Octadecanoyl-ACP (n-C18:0ACP) => acyl carrier protein + 1,2-dioctadecanoyl-sn-glycerol 3-phosphate  (cytosol)
   Genes: SPAR98_RS11910

61. glycerol-3-phosphate acyltransferase (C18:1), EC 2.3.1.15
   Glycerol 3-phosphate + cis-octadec-11-enoyl-[acyl-carrier protein] (n-C18:1) => 1-octadec-11-enoyl-sn-glycerol 3-phosphate + acyl carrier protein  (cytosol)
   Genes: SPAR98_RS07745 and SPAR98_RS04110

62. 1-octadec-7-enoyl-sn-glycerol 3-phosphate O-acyltransferase (n-C18:1), EC 2.3.1.51
   1-octadec-11-enoyl-sn-glycerol 3-phosphate + cis-octadec-11-enoyl-[acyl-carrier protein] (n-C18:1) => acyl carrier protein + 1,2-dioctadec-11-enoyl-sn-glycerol 3-phosphate  (cytosol)
   Genes: SPAR98_RS11910

63. CDP-diacylglycerol synthetase (n-C18:1), EC 2.7.7.41
   CTP + proton + 1,2-dioctadec-11-enoyl-sn-glycerol 3-phosphate => CDP-1,2-dioctadec-11-enoylglycerol + Diphosphate  (cytosol)
   Genes: SPAR98_RS05165

64. Phosphatidylglycerol synthase (n-C18:1), EC 2.7.8.5
   CDP-1,2-dioctadec-11-enoylglycerol + Glycerol 3-phosphate => CMP + proton + Phosphatidylglycerophosphate (dioctadec-11-enoyl, n-C18:1)  (cytosol)
   Genes: SPAR98_RS15055

65. phosphatidylglycerol phosphate phosphatase (n-C18:1), EC 3.1.3.27
   Water + Phosphatidylglycerophosphate (dioctadec-11-enoyl, n-C18:1) => Phosphatidylglycerol (dioctadec-11-enoyl, n-C18:1) + hydrogenphosphate  (cytosol)
   Genes: SPAR98_RS13480

66. anteisopentadecanoyl-glycerol-3-phosphate O-acyltransferase, EC 2.3.1.15
   fa4coa,Anteiso-C15:0 CoA Anteisopentadecanoyl-CoA + Glycerol 3-phosphate + proton => 1-anteisopentadecanoyl-sn-glycerol 3-phosphate (12-methyl-tetradecanoyl, anteiso-C15) + Coenzyme A  (cytosol)
   Genes: SPAR98_RS07745 and SPAR98_RS04110

67. anteisopentadecanoyl-1-acylglycerol-3-phosphate O-acyltransferase, EC 2.3.1.51
   1-anteisopentadecanoyl-sn-glycerol 3-phosphate (12-methyl-tetradecanoyl, anteiso-C15) + fa4coa,Anteiso-C15:0 CoA Anteisopentadecanoyl-CoA => Coenzyme A + proton + 1,2-dianteisopentadecanoyl-sn-glycerol 3-phosphate (12-methyl-tetradecanoyl, anteiso-C15)  (cytosol)
   Genes: SPAR98_RS11910

68. anteisopentadecanoyl-phosphatidate cytidylyltransferase, EC 2.7.7.41
   CTP + proton + 1,2-dianteisopentadecanoyl-sn-glycerol 3-phosphate (12-methyl-tetradecanoyl, anteiso-C15) => CDP-1,2-dianteisopentadecanoylglycerol (12-methyl-tetradecanoyl, anteiso-C15) + Diphosphate  (cytosol)
   Genes: SPAR98_RS05165

69. anteisopentadecanoyl-CDPdiacylglycerolsn-glycerol-3-phosphate 3-phosphatidyltransferase, EC 2.7.8.5
   CDP-1,2-dianteisopentadecanoylglycerol (12-methyl-tetradecanoyl, anteiso-C15) + Glycerol 3-phosphate => CMP + proton + Phosphatidylglycerophosphate (12-methyl-tetradecanoyl, anteiso-C15)  (cytosol)
   Genes: SPAR98_RS15055

70. anteisopentadecanoyl-Phosphatidylglycerophosphate phosphohydrolase, EC 3.1.3.27
   Water + Phosphatidylglycerophosphate (12-methyl-tetradecanoyl, anteiso-C15) => Phosphatidylglycerol (12-methyl-tetradecanoyl, anteiso-C15) + hydrogenphosphate  (cytosol)
   Genes: SPAR98_RS13480

71. anteisoheptadecanoyl-glycerol-3-phosphate O-acyltransferase, EC 2.3.1.15
   fa12coa,Anteiso-C17:0 CoA Anteisoheptadecanoyl-CoA + Glycerol 3-phosphate => 1-anteisoheptadecanoyl-sn-glycerol 3-phosphate (14-methyl-hexadecanoyl, anteiso-C17) + Coenzyme A  (cytosol)
   Genes: SPAR98_RS04110 and SPAR98_RS07745

72. anteisoheptadecanoyl-1-acylglycerol-3-phosphate O-acyltransferase, EC 2.3.1.51
   1-anteisoheptadecanoyl-sn-glycerol 3-phosphate (14-methyl-hexadecanoyl, anteiso-C17) + fa12coa,Anteiso-C17:0 CoA Anteisoheptadecanoyl-CoA => Coenzyme A + 1,2-dianteisoheptadecanoyl-sn-glycerol 3-phosphate (14-methyl-hexadecanoyl, anteiso-C17)  (cytosol)
   Genes: SPAR98_RS11910

73. anteisoheptadecanoyl-phosphatidate cytidylyltransferase, EC 2.7.7.41
   CTP + proton + 1,2-dianteisoheptadecanoyl-sn-glycerol 3-phosphate (14-methyl-hexadecanoyl, anteiso-C17) => CDP-1,2-dianteisoheptadecanoylglycerol (14-methyl-hexadecanoyl, anteiso-C17) + Diphosphate  (cytosol)
   Genes: SPAR98_RS05165

74. anteisoheptadecanoyl-CDPdiacylglycerolsn-glycerol-3-phosphate 3-phosphatidyltransferase, EC 2.7.8.5
   CDP-1,2-dianteisoheptadecanoylglycerol (14-methyl-hexadecanoyl, anteiso-C17) + Glycerol 3-phosphate => CMP + proton + Phosphatidylglycerophosphate (14-methyl-hexadecanoyl, anteiso-C17)  (cytosol)
   Genes: SPAR98_RS15055

75. anteisoheptadecanoyl-Phosphatidylglycerophosphate phosphohydrolase, EC 3.1.3.27
   Water + Phosphatidylglycerophosphate (14-methyl-hexadecanoyl, anteiso-C17) => Phosphatidylglycerol (14-methyl-hexadecanoyl, anteiso-C17) + hydrogenphosphate  (cytosol)
   Genes: SPAR98_RS13480

76. anteisoheptadecanoyl-CDPdiacylglycerol-serine O-phosphatidyltransferase, EC 2.7.8.8
   CDP-1,2-dianteisoheptadecanoylglycerol (14-methyl-hexadecanoyl, anteiso-C17) + L-serine => CMP + proton + Phosphatidylserine (14-methyl-hexadecanoyl, anteiso-C17)  (cytosol)

77. anteisoheptadecanoyl-phosphatidylserine decarboxylase, EC 4.1.1.65
   proton + Phosphatidylserine (14-methyl-hexadecanoyl, anteiso-C17) => Carbon dioxide + Phosphatidylethanolamine (14-methyl-hexadecanoyl, anteiso-C17)  (cytosol)

78. anteisoheptadecanoyl-phosphatidic acid phosphatase, EC 3.1.3.4
   Water + 1,2-dianteisoheptadecanoyl-sn-glycerol 3-phosphate (14-methyl-hexadecanoyl, anteiso-C17) => 1,2-Dianteisoheptadecanoyl-sn-glycerol + hydrogenphosphate  (cytosol)

79. anteisoheptadecanoyl-UDP-glucosyltransferase (monoglucosyl)
   1,2-Dianteisoheptadecanoyl-sn-glycerol + UDPglucose <=> proton + Monoglucosyl-1,2 dianteisoheptadecanoylglycerol + UDP  (cytosol)

80. anteisoheptadecanoyl-UDP-glucosyltransferase (diglucosyl)
   Monoglucosyl-1,2 dianteisoheptadecanoylglycerol + UDPglucose <=> Diglucosyl-1,2 dianteisoheptadecanoylglycerol + proton + UDP  (cytosol)

81. anteisoheptadecanoyl-Diacylglycerol kinase, EC 2.7.1.107
   1,2-Dianteisoheptadecanoyl-sn-glycerol + ATP => ADP + proton + 1,2-dianteisoheptadecanoyl-sn-glycerol 3-phosphate (14-methyl-hexadecanoyl, anteiso-C17)  (cytosol)
   Genes: SPAR98_RS08345

82. isotetradecanoyl-glycerol-3-phosphate O-acyltransferase, EC 2.3.1.15
   Glycerol 3-phosphate + proton + fa1coa,Iso-C14:0 CoA Isotetradecanoyl-CoA => 1-isotetradecanoyl-sn-glycerol 3-phosphate (12-methyl-tridecanoyl, iso-C14) + Coenzyme A  (cytosol)
   Genes: SPAR98_RS04110 and SPAR98_RS07745

83. isotetradecanoyl-1-acylglycerol-3-phosphate O-acyltransferase, EC 2.3.1.51
   1-isotetradecanoyl-sn-glycerol 3-phosphate (12-methyl-tridecanoyl, iso-C14) + fa1coa,Iso-C14:0 CoA Isotetradecanoyl-CoA => Coenzyme A + proton + 1,2-diisotetradecanoyl-sn-glycerol 3-phosphate (12-methyl-tridecanoyl, iso-C14)  (cytosol)
   Genes: SPAR98_RS11910

84. isotetradecanoyl-phosphatidate cytidylyltransferase, EC 2.7.7.41
   CTP + proton + 1,2-diisotetradecanoyl-sn-glycerol 3-phosphate (12-methyl-tridecanoyl, iso-C14) => CDP-1,2-diisotetradecanoylglycerol (12-methyl-tridecanoyl, iso-C14) + Diphosphate  (cytosol)
   Genes: SPAR98_RS05165

85. isotetradecanoyl-CDPdiacylglycerolsn-glycerol-3-phosphate 3-phosphatidyltransferase, EC 2.7.8.5
   CDP-1,2-diisotetradecanoylglycerol (12-methyl-tridecanoyl, iso-C14) + Glycerol 3-phosphate => CMP + proton + Phosphatidylglycerophosphate (12-methyltridecanoyl, iso-C14)  (cytosol)
   Genes: SPAR98_RS15055

86. isotetradecanoyl-Phosphatidylglycerophosphate phosphohydrolase, EC 3.1.3.27
   Water + Phosphatidylglycerophosphate (12-methyltridecanoyl, iso-C14) => Phosphatidylglycerol (12-methyltridecanoyl, iso-C14) + hydrogenphosphate  (cytosol)
   Genes: SPAR98_RS13480

87. isopentadecanoyl-glycerol-3-phosphate O-acyltransferase, EC 2.3.1.15
   Glycerol 3-phosphate + proton + fa3coa,Iso-C15:0 CoA Isopentadecanoyl-CoA => 1-isopentadecanoyl-sn-glycerol 3-phosphate (13-methyl-tetradecanoyl, iso-C15) + Coenzyme A  (cytosol)
   Genes: SPAR98_RS04110 and SPAR98_RS07745

88. isopentadecanoyl-1-acylglycerol-3-phosphate O-acyltransferase, EC 2.3.1.51
   1-isopentadecanoyl-sn-glycerol 3-phosphate (13-methyl-tetradecanoyl, iso-C15) + fa3coa,Iso-C15:0 CoA Isopentadecanoyl-CoA => Coenzyme A + proton + 1,2-diisopentadecanoyl-sn-glycerol 3-phosphate (13-methyl-tetradecanoyl, iso-C15)  (cytosol)
   Genes: SPAR98_RS11910

89. isopentadecanoyl-phosphatidate cytidylyltransferase, EC 2.7.7.41
   CTP + proton + 1,2-diisopentadecanoyl-sn-glycerol 3-phosphate (13-methyl-tetradecanoyl, iso-C15) => CDP-1,2-diisopentadecanoylglycerol (13-methyl-tetradecanoyl, iso-C15) + Diphosphate  (cytosol)
   Genes: SPAR98_RS05165

90. isopentadecanoyl-CDPdiacylglycerolsn-glycerol-3-phosphate 3-phosphatidyltransferase, EC 2.7.8.5
   CDP-1,2-diisopentadecanoylglycerol (13-methyl-tetradecanoyl, iso-C15) + Glycerol 3-phosphate => CMP + proton + Phosphatidylglycerophosphate (13-methyltetradecanoyl, iso-C15)  (cytosol)
   Genes: SPAR98_RS15055

91. isopentadecanoyl-Phosphatidylglycerophosphate phosphohydrolase, EC 3.1.3.27
   Water + Phosphatidylglycerophosphate (13-methyltetradecanoyl, iso-C15) => Phosphatidylglycerol (13-methyltetradecanoyl, iso-C15) + hydrogenphosphate  (cytosol)
   Genes: SPAR98_RS13480

92. isohexadecanoyl-glycerol-3-phosphate O-acyltransferase, EC 2.3.1.15
   Glycerol 3-phosphate + proton + fa6coa,Iso-C16:0 CoA Isohexadecanoyl-CoA => 1-isohexadecanoyl-sn-glycerol 3-phosphate (14-methyl-pentadecanoyl, iso-C16) + Coenzyme A  (cytosol)
   Genes: SPAR98_RS04110 and SPAR98_RS07745

93. isohexadecanoyl-1-acylglycerol-3-phosphate O-acyltransferase, EC 2.3.1.51
   1-isohexadecanoyl-sn-glycerol 3-phosphate (14-methyl-pentadecanoyl, iso-C16) + fa6coa,Iso-C16:0 CoA Isohexadecanoyl-CoA => Coenzyme A + proton + 1,2-diisohexadecanoyl-sn-glycerol 3-phosphate (14-methyl-pentadecanoyl, iso-C16)  (cytosol)
   Genes: SPAR98_RS11910

94. isohexadecanoyl-phosphatidate cytidylyltransferase, EC 2.7.7.41
   CTP + proton + 1,2-diisohexadecanoyl-sn-glycerol 3-phosphate (14-methyl-pentadecanoyl, iso-C16) => CDP-1,2-diisohexadecanoylglycerol (14-methyl-pentadecanoyl, iso-C16) + Diphosphate  (cytosol)
   Genes: SPAR98_RS05165

95. isohexadecanoyl-CDPdiacylglycerolsn-glycerol-3-phosphate 3-phosphatidyltransferase, EC 2.7.8.5
   CDP-1,2-diisohexadecanoylglycerol (14-methyl-pentadecanoyl, iso-C16) + Glycerol 3-phosphate => CMP + proton + Phosphatidylglycerophosphate (14-methylpentadecanoyl, iso-C16)  (cytosol)
   Genes: SPAR98_RS15055

96. isohexadecanoyl-Phosphatidylglycerophosphate phosphohydrolase, EC 3.1.3.27
   Water + Phosphatidylglycerophosphate (14-methylpentadecanoyl, iso-C16) => Phosphatidylglycerol (14-methylpentadecanoyl, iso-C16) + hydrogenphosphate  (cytosol)
   Genes: SPAR98_RS13480

97. isoheptadecanoyl-glycerol-3-phosphate O-acyltransferase, EC 2.3.1.15
   Glycerol 3-phosphate + fa11coa, Iso-C17:0 CoA Isoheptadecanoyl-CoA => 1-isoheptadecanoyl-sn-glycerol 3-phosphate (15-methyl-hexadecanoyl, iso-C17) + Coenzyme A  (cytosol)
   Genes: SPAR98_RS07745 and SPAR98_RS04110

98. isoheptadecanoyl-1-acylglycerol-3-phosphate O-acyltransferase, EC 2.3.1.51
   1-isoheptadecanoyl-sn-glycerol 3-phosphate (15-methyl-hexadecanoyl, iso-C17) + fa11coa, Iso-C17:0 CoA Isoheptadecanoyl-CoA => Coenzyme A + 1,2-diisoheptadecanoyl-sn-glycerol 3-phosphate (15-methyl-hexadecanoyl, iso-C17)  (cytosol)
   Genes: SPAR98_RS11910

99. isoheptadecanoyl-phosphatidate cytidylyltransferase, EC 2.7.7.41
   CTP + proton + 1,2-diisoheptadecanoyl-sn-glycerol 3-phosphate (15-methyl-hexadecanoyl, iso-C17) => CDP-1,2-diisoheptadecanoylglycerol (15-methyl-hexadecanoyl, iso-C17) + Diphosphate  (cytosol)
   Genes: SPAR98_RS05165

100. isoheptadecanoyl-CDPdiacylglycerolsn-glycerol-3-phosphate 3-phosphatidyltransferase, EC 2.7.8.5
   CDP-1,2-diisoheptadecanoylglycerol (15-methyl-hexadecanoyl, iso-C17) + Glycerol 3-phosphate => CMP + proton + Phosphatidylglycerophosphate (15-methyl-hexadecanoyl, iso-C17)  (cytosol)
   Genes: SPAR98_RS15055

101. isoheptadecanoyl-Phosphatidylglycerophosphate phosphohydrolase, EC 3.1.3.27
   Water + Phosphatidylglycerophosphate (15-methyl-hexadecanoyl, iso-C17) => Phosphatidylglycerol (15-methyl-hexadecanoyl, iso-C17) + hydrogenphosphate  (cytosol)
   Genes: SPAR98_RS13480

102. isoheptadecanoyl-CDPdiacylglycerol-serine O-phosphatidyltransferase, EC 2.7.8.8
   CDP-1,2-diisoheptadecanoylglycerol (15-methyl-hexadecanoyl, iso-C17) + L-serine => CMP + proton + Phosphatidylserine (15-methyl-hexadecanoyl, iso-C17)  (cytosol)

103. isoheptadecanoyl-phosphatidylserine decarboxylase, EC 4.1.1.65
   proton + Phosphatidylserine (15-methyl-hexadecanoyl, iso-C17) => Carbon dioxide + Phosphatidylethanolamine (15-methyl-hexadecanoyl, iso-C17)  (cytosol)

104. isoheptadecanoyl-phosphatidic acid phosphatase, EC 3.1.3.4
   Water + 1,2-diisoheptadecanoyl-sn-glycerol 3-phosphate (15-methyl-hexadecanoyl, iso-C17) => 1,2-Diisoheptadecanoyl-sn-glycerol + hydrogenphosphate  (cytosol)

105. isoheptadecanoyl-Diacylglycerol kinase, EC 2.7.1.107
   1,2-Diisoheptadecanoyl-sn-glycerol + ATP => ADP + proton + 1,2-diisoheptadecanoyl-sn-glycerol 3-phosphate (15-methyl-hexadecanoyl, iso-C17)  (cytosol)
   Genes: SPAR98_RS08345

106. glycerol-3-phosphate cytidylyltransferase, EC 2.7.7.39
   CTP + Glycerol 3-phosphate + proton => CDPglycerol + Diphosphate  (cytosol)

107. Glycerol-3-Phosphate Dehydrogenase (NAD), EC 1.1.1.94
   Glycerol 3-phosphate + Nicotinamide adenine dinucleotide <=> Dihydroxyacetone phosphate + proton + Nicotinamide adenine dinucleotide - reduced  (cytosol)
   Genes: SPAR98_RS14330

108. glycerol-3-phosphate dehydrogenase (NADP), EC 1.1.1.94
   Glycerol 3-phosphate + Nicotinamide adenine dinucleotide phosphate => Dihydroxyacetone phosphate + proton + Nicotinamide adenine dinucleotide phosphate - reduced  (cytosol)
   Genes: SPAR98_RS14330

109. glycerol 3 phosphate oxidase, EC 1.1.3.21
   Glycerol 3-phosphate + O2 => Dihydroxyacetone phosphate + Hydrogen peroxide  (cytosol)
   Genes: SPAR98_RS14855

110. apolipoprotein N acyl transferase, EC 2.3.1.-
   Acetyl-CoA + Water + 2,3,4,5-Tetrahydrodipicolinate <=> N Acetyl L 2 amino 6 oxopimelate + Coenzyme A  (cytosol)
   Genes: 760839.3.78.peg

111. diacylglycerol kinase (n-C12:0), EC 2.7.1.107
   1,2-Diacyl-sn-glycerol (didodecanoyl, n-C12:0) + ATP => ADP + proton + 1,2-didodecanoyl-sn-glycerol 3-phosphate  (cytosol)
   Genes: SPAR98_RS08345

112. diacylglycerol kinase (n-C14:0), EC 2.7.1.107
   1,2-Diacyl-sn-glycerol (ditetradecanoyl, n-C14:0) + ATP => ADP + proton + 1,2-ditetradecanoyl-sn-glycerol 3-phosphate  (cytosol)
   Genes: SPAR98_RS08345

113. diacylglycerol kinase (n-C14:1), EC 2.7.1.107
   1,2-Diacyl-sn-glycerol (ditetradec-7-enoyl, n-C14:1) + ATP => ADP + proton + 1,2-ditetradec-7-enoyl-sn-glycerol 3-phosphate  (cytosol)
   Genes: SPAR98_RS08345

114. diacylglycerol kinase (n-C16:0), EC 2.7.1.107
   1,2-Diacyl-sn-glycerol (dihexadecanoyl, n-C16:0) + ATP => ADP + proton + 1,2-dihexadecanoyl-sn-glycerol 3-phosphate  (cytosol)
   Genes: SPAR98_RS08345

115. diacylglycerol kinase (n-C16:1), EC 2.7.1.107
   1,2-Diacyl-sn-glycerol (dihexadec-9-enoyl, n-C16:1) + ATP => ADP + proton + 1,2-dihexadec-9-enoyl-sn-glycerol 3-phosphate  (cytosol)
   Genes: SPAR98_RS08345

116. diacylglycerol kinase (n-C18:1), EC 2.7.1.107
   1,2-Diacyl-sn-glycerol (dioctadec-11-enoyl, n-C18:1) + ATP => ADP + proton + 1,2-dioctadec-11-enoyl-sn-glycerol 3-phosphate  (cytosol)
   Genes: SPAR98_RS08345

117. Glycerophosphodiester Phosphodiesterase (Glycerophosphocholine), EC 3.1.4.2, 3.1.4.46
   sn-Glycero-3-phosphocholine + Water => Choline + Glycerol 3-phosphate + proton  (cytosol)
   Genes: SPAR98_RS08470

118. Glycerophosphodiester phosphodiesterase (Glycerophosphoethanolamine), EC 3.1.4.46
   sn-Glycero-3-phosphoethanolamine + Water => Ethanolamine + Glycerol 3-phosphate + proton  (cytosol)
   Genes: SPAR98_RS08470

119. Glycerophosphodiester phosphodiesterase (Glycerophosphoglycerol), EC 3.1.4.46
   Glycerophosphoglycerol + Water => Glycerol 3-phosphate + Glycerol + proton  (cytosol)
   Genes: SPAR98_RS08470

120. anteisopentadecanoyl-Diacylglycerol kinase, EC 2.7.1.107
   1,2-Dianteisopentadecanoyl-sn-glycerol + ATP => ADP + proton + 1,2-dianteisopentadecanoyl-sn-glycerol 3-phosphate (12-methyl-tetradecanoyl, anteiso-C15)  (cytosol)
   Genes: SPAR98_RS08345

121. isohexadecanoyl-Diacylglycerol kinase, EC 2.7.1.107
   1,2-Diisohexadecanoyl-sn-glycerol + ATP => ADP + proton + 1,2-diisohexadecanoyl-sn-glycerol 3-phosphate (14-methyl-pentadecanoyl, iso-C16)  (cytosol)
   Genes: SPAR98_RS08345

122. isopentadecanoyl-Diacylglycerol kinase, EC 2.7.1.107
   1,2-Diisopentadecanoyl-sn-glycerol + ATP => ADP + proton + 1,2-diisopentadecanoyl-sn-glycerol 3-phosphate (13-methyl-tetradecanoyl, iso-C15)  (cytosol)
   Genes: SPAR98_RS08345

123. isotetradecanoyl-Diacylglycerol kinase, EC 2.7.1.107
   1,2-Diisotetradecanoyl-sn-glycerol + ATP => ADP + proton + 1,2-diisotetradecanoyl-sn-glycerol 3-phosphate (12-methyl-tridecanoyl, iso-C14)  (cytosol)
   Genes: SPAR98_RS08345

Genes: SPAR98_RS05770, SPAR98_RS11910, 760839.3.78.peg, SPAR98_RS04865, SPAR98_RS08345, SPAR98_RS05165, SPAR98_RS07745, SPAR98_RS04110, SPAR98_RS14330, SPAR98_RS14855, SPAR98_RS05130, SPAR98_RS08470, SPAR98_RS13480, SPAR98_RS15055

Subsystem: Glycerophospholipid metabolism